Pathway: Biosynthesis of cofactors - Thiothrix subterranea (part 1 of 2)
KEGG pathway tsb01240
Organism: Thiothrix subterranea (Prokaryotes > Bacteria > other Gammaproteobacteria > Thiothrix)
Genes are placed on KEGG's reference pathway by orthology. The organism may not use every step.
Class: Pathway map

Heme biosynthesis, plants and bacteria, glutamate => heme (module M00121, complete in this genome):
1) L-Glutamate => L-Glutamyl-tRNA(Glu). tRNA(Glu) + L-Glutamate + ATP <=> L-Glutamyl-tRNA(Glu) + Diphosphate + AMP (R05578, EC 6.1.1.17). Catalysed by glutamyl-tRNA synthetase: gltX (HMY34_16140).
2) L-Glutamyl-tRNA(Glu) => (S)-4-Amino-5-oxopentanoate. L-Glutamyl-tRNA(Glu) + NADPH + H+ <=> (S)-4-Amino-5-oxopentanoate + tRNA(Glu) + NADP+ (R04109, EC 1.2.1.70). Catalysed by glutamyl-tRNA reductase: HMY34_15835.
3) (S)-4-Amino-5-oxopentanoate => 5-Aminolevulinate. 5-Aminolevulinate <=> (S)-4-Amino-5-oxopentanoate (R02272, EC 5.4.3.8). Catalysed by glutamate-1-semialdehyde 2,1-aminomutase: hemL (HMY34_11280).
4) 5-Aminolevulinate => Porphobilinogen. 2 5-Aminolevulinate <=> Porphobilinogen + 2 H2O (R00036, EC 4.2.1.24). Catalysed by porphobilinogen synthase: hemB (HMY34_18890).
5) Porphobilinogen => Hydroxymethylbilane. 4 Porphobilinogen + H2O <=> Hydroxymethylbilane + 4 Ammonia (R00084, EC 2.5.1.61). Catalysed by hydroxymethylbilane synthase: hemC (HMY34_09120).
6) Hydroxymethylbilane => Uroporphyrinogen III. Hydroxymethylbilane <=> Uroporphyrinogen III + H2O (R03165, EC 4.2.1.75). Catalysed by uroporphyrinogen-III synthase: HMY34_09125.
7) Uroporphyrinogen III => Coproporphyrinogen III. Uroporphyrinogen III <=> Coproporphyrinogen III + 4 CO2 (R03197, EC 4.1.1.37). Catalysed by uroporphyrinogen decarboxylase: hemE (HMY34_04230).
8) Coproporphyrinogen III => Protoporphyrinogen IX. Coproporphyrinogen III + Oxygen <=> Protoporphyrinogen IX + 2 CO2 + 2 H2O (R03220, EC 1.3.3.3). Catalysed by coproporphyrinogen III oxidase: hemF (HMY34_09090). Alternatively: Coproporphyrinogen III + 2 S-Adenosyl-L-methionine <=> Protoporphyrinogen IX + 2 CO2 + 2 L-Methionine + 2 5'-Deoxyadenosine (R06895, EC 1.3.98.3). Catalysed by oxygen-independent coproporphyrinogen III oxidase: hemN (HMY34_15330).
9) Protoporphyrinogen IX => Protoporphyrin. Protoporphyrinogen IX + 3 Acceptor <=> Protoporphyrin + 3 Reduced acceptor (R12605, EC 1.3.99.-). Catalysed by protoporphyrinogen IX oxidase: HMY34_06275.
10) Protoporphyrin => Heme. Protoporphyrin + Fe2+ <=> Heme + 2 H+ (R00310, EC 4.98.1.1). Catalysed by protoporphyrin/coproporphyrin ferrochelatase: HMY34_05390.

Cobalamin biosynthesis, cobyrinate a,c-diamide => cobalamin (module M00122, complete in this genome):
1) Cob(II)yrinate a,c diamide => Adenosyl cobyrinate a,c diamide. 2 ATP + 2 Cob(II)yrinate a,c diamide + [Reduced NADPH---hemoprotein reductase] <=> 2 Triphosphate + 2 Adenosyl cobyrinate a,c diamide + [Oxidized NADPH---hemoprotein reductase] (R12184, EC 2.5.1.17). Catalysed by cob(I)alamin adenosyltransferase: cobO (HMY34_09260).
2) Adenosyl cobyrinate a,c diamide => Adenosyl cobyrinate hexaamide. Adenosyl cobyrinate a,c diamide + 4 L-Glutamine + 4 ATP + 4 H2O <=> Adenosyl cobyrinate hexaamide + 4 L-Glutamate + 4 Orthophosphate + 4 ADP (R05225, EC 6.3.5.10). Catalysed by adenosylcobyric acid synthase: HMY34_13780.
3) Adenosyl cobyrinate hexaamide => Adenosyl cobinamide. ATP + Adenosyl cobyrinate hexaamide + (R)-1-Aminopropan-2-ol <=> ADP + Orthophosphate + Adenosyl cobinamide (R07302, EC 6.3.1.10). Catalysed by cobalamin biosynthesis protein CobC: HMY34_13785; adenosylcobinamide-phosphate synthase: HMY34_13790.
4) Adenosyl cobinamide => Adenosyl cobinamide phosphate. Adenosyl cobinamide + ATP <=> Adenosyl cobinamide phosphate + ADP (R05221, EC 2.7.1.156). Catalysed by adenosylcobinamide kinase / adenosylcobinamide-phosphate guanylyltransferase: cobU (HMY34_13765). Alternatively: Adenosyl cobinamide + GTP <=> Adenosyl cobinamide phosphate + GDP (R06558, EC 2.7.1.156). Catalysed by adenosylcobinamide kinase / adenosylcobinamide-phosphate guanylyltransferase: cobU.
Alternative to steps 3-4: Adenosyl cobyrinate hexaamide => Adenosyl cobinamide phosphate. Adenosyl cobyrinate hexaamide + D-1-Aminopropan-2-ol O-phosphate + ATP <=> Adenosyl cobinamide phosphate + ADP + Orthophosphate (R06529, EC 6.3.1.10). Catalysed by cobalamin biosynthesis protein CobC: HMY34_13785; adenosylcobinamide-phosphate synthase: HMY34_13790.
5) Adenosyl cobinamide phosphate => Adenosine-GDP-cobinamide. Adenosyl cobinamide phosphate + GTP <=> Adenosine-GDP-cobinamide + Diphosphate (R05222, EC 2.7.7.62). Catalysed by adenosylcobinamide kinase / adenosylcobinamide-phosphate guanylyltransferase: cobU.
6) New starting compound: Dimethylbenzimidazole => N1-(5-Phospho-alpha-D-ribosyl)-5,6-dimethylbenzimidazole. Nicotinate D-ribonucleotide + Dimethylbenzimidazole <=> Nicotinate + N1-(5-Phospho-alpha-D-ribosyl)-5,6-dimethylbenzimidazole + H+ (R04148, EC 2.4.2.21). Catalysed by nicotinate-nucleotide--dimethylbenzimidazole phosphoribosyltransferase: cobT (HMY34_13770).
7) N1-(5-Phospho-alpha-D-ribosyl)-5,6-dimethylbenzimidazole => alpha-Ribazole. N1-(5-Phospho-alpha-D-ribosyl)-5,6-dimethylbenzimidazole + H2O <=> alpha-Ribazole + Orthophosphate (R04594, EC 3.1.3.73). Catalysed by alpha-ribazole phosphatase: HMY34_10280, HMY34_16090.
8) Adenosine-GDP-cobinamide + alpha-Ribazole => Cobamide coenzyme. Cobamide coenzyme + GMP <=> Adenosine-GDP-cobinamide + alpha-Ribazole (R05223, EC 2.7.8.26). Catalysed by adenosylcobinamide-GDP ribazoletransferase: cobS (HMY34_13775), HMY34_16095.

Pimeloyl-ACP biosynthesis, BioC-BioH pathway, malonyl-ACP => pimeloyl-ACP (module M00572, complete in this genome):
1) Malonyl-[acyl-carrier protein] => Malonyl-[acp] methyl ester. S-Adenosyl-L-methionine + Malonyl-[acyl-carrier protein] <=> S-Adenosyl-L-homocysteine + Malonyl-[acp] methyl ester (R09543, EC 2.1.1.197). Catalysed by malonyl-CoA O-methyltransferase: bioC (HMY34_00595).
2) Malonyl-[acp] methyl ester => 3-Ketoglutaryl-[acp] methyl ester. Malonyl-[acp] methyl ester + Malonyl-[acyl-carrier protein] <=> 3-Ketoglutaryl-[acp] methyl ester + CO2 + Acyl-carrier protein (R10115, EC 2.3.1.179). Catalysed by 3-oxoacyl-[acyl-carrier-protein] synthase II: fabF (HMY34_19715).
3) 3-Ketoglutaryl-[acp] methyl ester => 3-Hydroxyglutaryl-[acp] methyl ester. 3-Ketoglutaryl-[acp] methyl ester + NADPH + H+ <=> 3-Hydroxyglutaryl-[acp] methyl ester + NADP+ (R10116, EC 1.1.1.100). Catalysed by 3-oxoacyl-[acyl-carrier protein] reductase: HMY34_11835, fabG (HMY34_19725).
4) 3-Hydroxyglutaryl-[acp] methyl ester => Enoylglutaryl-[acp] methyl ester. 3-Hydroxyglutaryl-[acp] methyl ester <=> Enoylglutaryl-[acp] methyl ester + H2O (R10117, EC 4.2.1.59). Catalysed by 3-hydroxyacyl-[acyl-carrier-protein] dehydratase: fabZ (HMY34_16030).
5) Enoylglutaryl-[acp] methyl ester => Glutaryl-[acp] methyl ester. Enoylglutaryl-[acp] methyl ester + NADPH + H+ <=> Glutaryl-[acp] methyl ester + NADP+ (R10118, EC 1.3.1.10). Catalysed by enoyl-[acyl-carrier protein] reductase I: HMY34_14575.
6) Glutaryl-[acp] methyl ester => 3-Ketopimeloyl-[acp] methyl ester. Glutaryl-[acp] methyl ester + Malonyl-[acyl-carrier protein] <=> 3-Ketopimeloyl-[acp] methyl ester + CO2 + Acyl-carrier protein (R10119, EC 2.3.1.179). Catalysed by 3-oxoacyl-[acyl-carrier-protein] synthase II: fabF.
7) 3-Ketopimeloyl-[acp] methyl ester => 3-Hydroxypimeloyl-[acp] methyl ester. 3-Ketopimeloyl-[acp] methyl ester + NADPH + H+ <=> 3-Hydroxypimeloyl-[acp] methyl ester + NADP+ (R10120, EC 1.1.1.100). Catalysed by 3-oxoacyl-[acyl-carrier protein] reductase: HMY34_11835, fabG.
8) 3-Hydroxypimeloyl-[acp] methyl ester => Enoylpimeloyl-[acp] methyl ester. 3-Hydroxypimeloyl-[acp] methyl ester <=> Enoylpimeloyl-[acp] methyl ester + H2O (R10121, EC 4.2.1.59). Catalysed by 3-hydroxyacyl-[acyl-carrier-protein] dehydratase: fabZ.
9) Enoylpimeloyl-[acp] methyl ester => Pimeloyl-[acyl-carrier protein] methyl ester. Enoylpimeloyl-[acp] methyl ester + NADPH + H+ <=> Pimeloyl-[acyl-carrier protein] methyl ester + NADP+ (R10122, EC 1.3.1.10). Catalysed by enoyl-[acyl-carrier protein] reductase I: HMY34_14575.
10) Pimeloyl-[acyl-carrier protein] methyl ester => Pimeloyl-[acyl-carrier protein]. Pimeloyl-[acyl-carrier protein] methyl ester + H2O <=> Pimeloyl-[acyl-carrier protein] + Methanol (R09725, EC 3.1.1.85). Catalysed by pimeloyl-[acyl-carrier protein] methyl ester esterase: HMY34_00610.

Riboflavin biosynthesis, plants and bacteria, GTP => riboflavin/FMN/FAD (module M00125, complete in this genome):
1) GTP => 2,5-Diamino-6-(5-phospho-D-ribosylamino)pyrimidin-4(3H)-one. GTP + 4 H2O <=> Formate + 2,5-Diamino-6-(5-phospho-D-ribosylamino)pyrimidin-4(3H)-one + 2 Orthophosphate (R00425, EC 3.5.4.25). Catalysed by 3,4-dihydroxy 2-butanone 4-phosphate synthase / GTP cyclohydrolase II: ribB (HMY34_18705).
2) 2,5-Diamino-6-(5-phospho-D-ribosylamino)pyrimidin-4(3H)-one => 5-Amino-6-(5'-phosphoribosylamino)uracil. 2,5-Diamino-6-(5-phospho-D-ribosylamino)pyrimidin-4(3H)-one + H2O <=> 5-Amino-6-(5'-phosphoribosylamino)uracil + Ammonia (R03459, EC 3.5.4.26). Catalysed by diaminohydroxyphosphoribosylaminopyrimidine deaminase / 5-amino-6-(5-phosphoribosylamino)uracil reductase: ribD (HMY34_18695).
3) 5-Amino-6-(5'-phosphoribosylamino)uracil => 5-Amino-6-(5'-phospho-D-ribitylamino)uracil. 5-Amino-6-(5'-phospho-D-ribitylamino)uracil + NADP+ <=> 5-Amino-6-(5'-phosphoribosylamino)uracil + NADPH + H+ (R03458, EC 1.1.1.193). Catalysed by diaminohydroxyphosphoribosylaminopyrimidine deaminase / 5-amino-6-(5-phosphoribosylamino)uracil reductase: ribD.
4) 5-Amino-6-(5'-phospho-D-ribitylamino)uracil => 5-Amino-6-(1-D-ribitylamino)uracil. 5-Amino-6-(5'-phospho-D-ribitylamino)uracil + H2O <=> 5-Amino-6-(1-D-ribitylamino)uracil + Orthophosphate (R07280, EC 3.1.3.104). Catalysed by FMN hydrolase / 5-amino-6-(5-phospho-D-ribitylamino)uracil phosphatase: HMY34_08840.
5) New starting compound: D-Ribulose 5-phosphate => L-3,4-Dihydroxybutan-2-one 4-phosphate. D-Ribulose 5-phosphate <=> L-3,4-Dihydroxybutan-2-one 4-phosphate + Formate (R07281, EC 4.1.99.12). Catalysed by 3,4-dihydroxy 2-butanone 4-phosphate synthase / GTP cyclohydrolase II: ribB.
6) 5-Amino-6-(1-D-ribitylamino)uracil + L-3,4-Dihydroxybutan-2-one 4-phosphate => 6,7-Dimethyl-8-(D-ribityl)lumazine. 5-Amino-6-(1-D-ribitylamino)uracil + L-3,4-Dihydroxybutan-2-one 4-phosphate <=> 6,7-Dimethyl-8-(D-ribityl)lumazine + 2 H2O + Orthophosphate (R04457, EC 2.5.1.78). Catalysed by 6,7-dimethyl-8-ribityllumazine synthase: ribE (HMY34_18710).
7) 6,7-Dimethyl-8-(D-ribityl)lumazine => Riboflavin. 2 6,7-Dimethyl-8-(D-ribityl)lumazine <=> Riboflavin + 5-Amino-6-(1-D-ribitylamino)uracil (R00066, EC 2.5.1.9). Catalysed by riboflavin synthase: HMY34_18700.
8) Riboflavin => FMN. ATP + Riboflavin <=> ADP + FMN (R00549, EC 2.7.1.26). Catalysed by riboflavin kinase / FMN adenylyltransferase: ribF (HMY34_10340).
9) FMN => FAD. ATP + FMN <=> Diphosphate + FAD (R00161, EC 2.7.7.2). Catalysed by riboflavin kinase / FMN adenylyltransferase: ribF.

Siroheme biosynthesis, glutamyl-tRNA => siroheme (module M00846, complete in this genome):
1) L-Glutamyl-tRNA(Glu) => (S)-4-Amino-5-oxopentanoate. Reaction R04109 (HMY34_15835), as in step 2 of module M00121.
2) (S)-4-Amino-5-oxopentanoate => 5-Aminolevulinate. Reaction R02272 (hemL), as in step 3 of module M00121.
3) 5-Aminolevulinate => Porphobilinogen. Reaction R00036 (hemB), as in step 4 of module M00121.
4) Porphobilinogen => Hydroxymethylbilane. Reaction R00084 (hemC), as in step 5 of module M00121.
5) Hydroxymethylbilane => Uroporphyrinogen III. Reaction R03165 (HMY34_09125), as in step 6 of module M00121.
6) Uroporphyrinogen III => Precorrin 2. 2 S-Adenosyl-L-methionine + Uroporphyrinogen III <=> 2 S-Adenosyl-L-homocysteine + Precorrin 2 (R03194, EC 2.1.1.107). Catalysed by uroporphyrin-III C-methyltransferase / precorrin-2 dehydrogenase / sirohydrochlorin ferrochelatase: cobA (HMY34_19245); uroporphyrin-III C-methyltransferase: HMY34_09130.
7) Precorrin 2 => Sirohydrochlorin. Precorrin 2 + NAD+ <=> Sirohydrochlorin + NADH + H+ (R03947, EC 1.3.1.76). Catalysed by uroporphyrin-III C-methyltransferase / precorrin-2 dehydrogenase / sirohydrochlorin ferrochelatase: cobA.
8) Sirohydrochlorin => Siroheme. Siroheme + 2 H+ <=> Fe2+ + Sirohydrochlorin (R02864, EC 4.99.1.4). Catalysed by uroporphyrin-III C-methyltransferase / precorrin-2 dehydrogenase / sirohydrochlorin ferrochelatase: cobA.

Tetrahydrofolate biosynthesis, GTP => THF (module M00126, complete in this genome):
1) GTP => Formamidopyrimidine nucleoside triphosphate. GTP + H2O <=> Formamidopyrimidine nucleoside triphosphate (R00428, EC 3.5.4.16). Catalysed by GTP cyclohydrolase IA: folE (HMY34_13385); GTP cyclohydrolase IB: HMY34_07310.
2) Formamidopyrimidine nucleoside triphosphate => 2,5-Diaminopyrimidine nucleoside triphosphate. Formamidopyrimidine nucleoside triphosphate + H2O <=> 2,5-Diaminopyrimidine nucleoside triphosphate + Formate (R05046, EC 3.5.4.16). Catalysed by GTP cyclohydrolase IA: folE; GTP cyclohydrolase IB: HMY34_07310.
3) 2,5-Diaminopyrimidine nucleoside triphosphate <=> 2,5-Diamino-6-(5'-triphosphoryl-3',4'-trihydroxy-2'-oxopentyl)-amino-4-oxopyrimidine (R05048, EC 3.5.4.16). Catalysed by GTP cyclohydrolase IA: folE; GTP cyclohydrolase IB: HMY34_07310.
4) 2,5-Diamino-6-(5'-triphosphoryl-3',4'-trihydroxy-2'-oxopentyl)-amino-4-oxopyrimidine => 7,8-Dihydroneopterin 3'-triphosphate. 7,8-Dihydroneopterin 3'-triphosphate + H2O <=> 2,5-Diamino-6-(5'-triphosphoryl-3',4'-trihydroxy-2'-oxopentyl)-amino-4-oxopyrimidine (R04639, EC 3.5.4.16). Catalysed by GTP cyclohydrolase IA: folE; GTP cyclohydrolase IB: HMY34_07310.
5) 7,8-Dihydroneopterin 3'-triphosphate => Dihydroneopterin phosphate. Reaction R04638. No gene is listed for this step.
6) Dihydroneopterin phosphate => 7,8-Dihydroneopterin. Reaction R04621. No gene is listed for this step.
Alternative to steps 5-6: 7,8-Dihydroneopterin 3'-triphosphate => 7,8-Dihydroneopterin. 7,8-Dihydroneopterin 3'-triphosphate + 3 H2O <=> 7,8-Dihydroneopterin + 3 Orthophosphate (R04620, EC 3.1.3.1). Catalysed by alkaline phosphatase D: HMY34_17955.
7) 7,8-Dihydroneopterin => 6-(Hydroxymethyl)-7,8-dihydropterin. 7,8-Dihydroneopterin <=> Glycolaldehyde + 6-(Hydroxymethyl)-7,8-dihydropterin (R03504, EC 4.1.2.25). Catalysed by 7,8-dihydroneopterin aldolase/epimerase/oxygenase: folB (HMY34_15200).
8) 6-(Hydroxymethyl)-7,8-dihydropterin => 6-Hydroxymethyl-7,8-dihydropterin diphosphate. ATP + 6-(Hydroxymethyl)-7,8-dihydropterin <=> AMP + 6-Hydroxymethyl-7,8-dihydropterin diphosphate (R03503, EC 2.7.6.3). Catalysed by 2-amino-4-hydroxy-6-hydroxymethyldihydropteridine diphosphokinase: folK (HMY34_15195), folK (HMY34_15365).
9) From the product of step 7: 6-(Hydroxymethyl)-7,8-dihydropterin => Dihydropteroate. 6-(Hydroxymethyl)-7,8-dihydropterin + 4-Aminobenzoate <=> Dihydropteroate + H2O (R03066, EC 2.5.1.15). Catalysed by dihydropteroate synthase: folP (HMY34_03625).
10) From the product of step 8: 6-Hydroxymethyl-7,8-dihydropterin diphosphate => Dihydropteroate. 6-Hydroxymethyl-7,8-dihydropterin diphosphate + 4-Aminobenzoate <=> Diphosphate + Dihydropteroate (R03067, EC 2.5.1.15). Catalysed by dihydropteroate synthase: folP.
11) Dihydropteroate => Dihydrofolate. ATP + Dihydropteroate + L-Glutamate <=> ADP + Orthophosphate + Dihydrofolate (R02237, EC 6.3.2.12, 6.3.2.17). Catalysed by dihydrofolate synthase / folylpolyglutamate synthase: folC (HMY34_04435).
12) Dihydrofolate <=> Tetrahydrofolate. Tetrahydrofolate + NAD+ <=> Dihydrofolate + NADH + H+ (R00936, EC 1.5.1.3). Catalysed by dihydrofolate reductase: folA (HMY34_15780). Alternatively: Tetrahydrofolate + NADP+ <=> Dihydrofolate + NADPH + H+ (R00939, EC 1.5.1.3). Catalysed by dihydrofolate reductase: folA.

Pyrimidine ribonucleotide biosynthesis, UMP => UDP/UTP,CDP/CTP (module M00052, complete in this genome):
1) UMP <=> UDP. ATP + UMP <=> ADP + UDP (R00158, EC 2.7.4.22). Catalysed by uridylate kinase: HMY34_15985.
2) UDP <=> UTP. ATP + UDP <=> ADP + UTP (R00156, EC 2.7.4.6). Catalysed by nucleoside-diphosphate kinase: ndk (HMY34_02445).
3) UTP => CTP. ATP + UTP + Ammonia <=> ADP + Orthophosphate + CTP (R00571, EC 6.3.4.2). Catalysed by CTP synthase: HMY34_01770. Alternatively: ATP + UTP + L-Glutamine + H2O <=> ADP + Orthophosphate + CTP + L-Glutamate (R00573, EC 6.3.4.2). Catalysed by CTP synthase: HMY34_01770.
4) CTP <=> CDP. ATP + CDP <=> ADP + CTP (R00570, EC 2.7.4.6). Catalysed by nucleoside-diphosphate kinase: ndk.

NAD biosynthesis, aspartate => quinolinate => NAD (module M00115, complete in this genome):
1) L-Aspartate => Iminoaspartate. L-Aspartate + Oxygen <=> Iminoaspartate + Hydrogen peroxide (R00481, EC 1.4.3.16). Catalysed by L-aspartate oxidase: nadB (HMY34_16205).
2) Iminoaspartate => Quinolinate. Quinolinate + 2 H2O + Orthophosphate <=> Iminoaspartate + Glycerone phosphate (R04292, EC 2.5.1.72). Catalysed by quinolinate synthase: HMY34_08310, nadA (HMY34_08510).
3) Quinolinate => Nicotinate D-ribonucleotide. Nicotinate D-ribonucleotide + Diphosphate + CO2 <=> Quinolinate + 5-Phospho-alpha-D-ribose 1-diphosphate (R03348, EC 2.4.2.19). Catalysed by nicotinate-nucleotide pyrophosphorylase (carboxylating): HMY34_06890.
4) Nicotinate D-ribonucleotide => Deamino-NAD+. ATP + Nicotinate D-ribonucleotide <=> Diphosphate + Deamino-NAD+ (R03005, EC 2.7.7.18). Catalysed by nicotinate-nucleotide adenylyltransferase: nadD (HMY34_17545).
5) Deamino-NAD+ => NAD+. ATP + Deamino-NAD+ + L-Glutamine + H2O <=> AMP + Diphosphate + NAD+ + L-Glutamate (R00257, EC 6.3.5.1). Catalysed by NAD+ synthase (glutamine-hydrolysing): HMY34_14500.

Coenzyme A biosynthesis, pantothenate => CoA (module M00120, complete in this genome):
1) Pantothenate => D-4'-Phosphopantothenate. ATP + Pantothenate <=> ADP + D-4'-Phosphopantothenate (R03018, EC 2.7.1.33). Catalysed by type III pantothenate kinase: HMY34_04940.
2) D-4'-Phosphopantothenate => (R)-4'-Phosphopantothenoyl-L-cysteine. CTP + D-4'-Phosphopantothenate + L-Cysteine <=> CMP + Diphosphate + (R)-4'-Phosphopantothenoyl-L-cysteine (R04231, EC 6.3.2.5). Catalysed by phosphopantothenoylcysteine decarboxylase / phosphopantothenate---cysteine ligase: coaBC (HMY34_02205).
3) (R)-4'-Phosphopantothenoyl-L-cysteine => Pantetheine 4'-phosphate. (R)-4'-Phosphopantothenoyl-L-cysteine <=> Pantetheine 4'-phosphate + CO2 (R03269, EC 4.1.1.36). Catalysed by phosphopantothenoylcysteine decarboxylase / phosphopantothenate---cysteine ligase: coaBC.
4) Pantetheine 4'-phosphate => Dephospho-CoA. ATP + Pantetheine 4'-phosphate <=> Diphosphate + Dephospho-CoA (R03035, EC 2.7.7.3). Catalysed by pantetheine-phosphate adenylyltransferase: coaD (HMY34_06855).
5) Dephospho-CoA => CoA. ATP + Dephospho-CoA <=> ADP + CoA (R00130, EC 2.7.1.24). Catalysed by dephospho-CoA kinase: HMY34_06520.

Biotin biosynthesis, pimeloyl-ACP/CoA => biotin (module M00123, complete in this genome):
1) Pimeloyl-[acyl-carrier protein] => 8-Amino-7-oxononanoate. Pimeloyl-[acyl-carrier protein] + L-Alanine <=> 8-Amino-7-oxononanoate + Acyl-carrier protein + CO2 (R10124, EC 2.3.1.47). Catalysed by 8-amino-7-oxononanoate synthase: bioF (HMY34_10080).
2) New starting compound: Pimeloyl-CoA => 8-Amino-7-oxononanoate. Pimeloyl-CoA + L-Alanine <=> 8-Amino-7-oxononanoate + CoA + CO2 (R03210, EC 2.3.1.47). Catalysed by 8-amino-7-oxononanoate synthase: bioF.
3) 8-Amino-7-oxononanoate => 7,8-Diaminononanoate. S-Adenosyl-L-methionine + 8-Amino-7-oxononanoate <=> S-Adenosyl-4-methylthio-2-oxobutanoate + 7,8-Diaminononanoate (R03231, EC 2.6.1.62). Catalysed by adenosylmethionine---8-amino-7-oxononanoate aminotransferase: bioA (HMY34_18235).
4) 7,8-Diaminononanoate => Dethiobiotin. ATP + 7,8-Diaminononanoate + CO2 <=> ADP + Orthophosphate + Dethiobiotin (R03182, EC 6.3.3.3). Catalysed by dethiobiotin synthetase: bioD (HMY34_10925).
5) Dethiobiotin => Biotin. Dethiobiotin + Sulfur donor + 2 S-Adenosyl-L-methionine + 2 e- + 2 H+ <=> Biotin + 2 L-Methionine + 2 5'-Deoxyadenosine (R01078, EC 2.8.1.6). Catalysed by biotin synthase: bioB (HMY34_06550).

Molybdenum cofactor biosynthesis, GTP => molybdenum cofactor (module M00880, complete in this genome):
1) GTP => (8S)-3',8-Cyclo-7,8-dihydroguanosine 5'-triphosphate. GTP + S-Adenosyl-L-methionine + Reduced acceptor <=> (8S)-3',8-Cyclo-7,8-dihydroguanosine 5'-triphosphate + 5'-Deoxyadenosine + L-Methionine + Acceptor (R09394, EC 4.1.99.22). Catalysed by GTP 3',8-cyclase: moaA (HMY34_09745), moaA (HMY34_17085).
2) (8S)-3',8-Cyclo-7,8-dihydroguanosine 5'-triphosphate => Precursor Z. (8S)-3',8-Cyclo-7,8-dihydroguanosine 5'-triphosphate + H2O <=> Precursor Z + Diphosphate (R11372, EC 4.6.1.17). Catalysed by cyclic pyranopterin monophosphate synthase: moaC (HMY34_10460).
3) Precursor Z => Molybdopterin. Precursor Z + 2 Thiocarboxy-[sulfur-carrier protein] <=> Molybdopterin + 2 Sulfur-carrier protein (R09395, EC 2.8.1.12). Catalysed by molybdopterin synthase catalytic subunit: HMY34_15170.
4) Molybdopterin => Adenylated molybdopterin. ATP + Molybdopterin <=> Diphosphate + Adenylated molybdopterin (R09726, EC 2.7.7.75). Catalysed by molybdopterin adenylyltransferase: mog (HMY34_10125).
